D-Alanine metabolism in an organism or community that the file does not name
Subsystem of Automatically generated from KEGG database (eljungqvist/eciGEL), a genome-scale metabolic model of an organism or community that the file does not name. It holds 4 reactions and 2 genes.

- L-Alanine => D-Alanine in the cytosol. alanine racemase (EC 5.1.1.1), encoded by IB49_11415. Included by getKEGGModelForOrganism (using HMMs)
- D-Alanine => L-Alanine in the cytosol. alanine racemase (reversible) (EC 5.1.1.1), encoded by IB49_11415. Included by getKEGGModelForOrganism (using HMMs)
- 2-Oxoglutarate + D-Alanine => Pyruvate + D-Glutamate in the cytosol. D-Alanine:2-oxoglutarate aminotransferase (EC 2.6.1.21), encoded by IB49_05190. Included by getKEGGModelForOrganism (using HMMs)
- Pyruvate + D-Glutamate => 2-Oxoglutarate + D-Alanine in the cytosol. D-Alanine:2-oxoglutarate aminotransferase (reversible) (EC 2.6.1.21), encoded by IB49_05190. Included by getKEGGModelForOrganism (using HMMs)